One subsystem of 698955.3 (emmamglass/bacterialvaginosis_interactions), a genome-scale metabolic model of Gardnerella vaginalis 55152: 3 reactions and 3 genes.
The model file names no subsystems; reactions are grouped by the subsystem or pathway that their identifiers have in BiGG, VMH, KEGG or MetaCyc, so a group may be only a fragment of its pathway.
Identifiers like gvh:HMPREF9231_0674 are KEGG genes, often of other species, which seem to stand in for this genome's matching genes.

reaction | equation | compartment | EC | gene rule | PMID
Acetolactate Synthase | Pyruvate + H+ + 2-Oxobutyrate ⇌ CO2 + 2-Aceto-2-hydroxybutanoate | cytosol | 2.2.1.6 | gvh:HMPREF9231_0674 | -
(S)-2-acetolactate pyruvate-lyase (carboxylating) | 2 Pyruvate + H+ → CO2 + (2S)-2-hydroxy-2-methyl-3-oxobutanoate | cytosol | 2.2.1.6, 4.1.3.18 | gvh:HMPREF9231_0674 | -
Valine--Pyruvate Aminotransferase | Pyruvate + L-Valine ⇌ L-Alanine + 3-Methyl-2-oxobutanoate | cytosol | 2.6.1.66 | gvg:HMPREF0421_20226 or gvg:HMPREF0421_20798 | -

Subsystem: Valine, leucine and isoleucine biosynthesis